Folate biosynthesis - Mycobacterium tuberculosis CCDC5079
KEGG pathway mte00790
Organism: Mycobacterium tuberculosis CCDC5079 (Prokaryotes > Bacteria > Actinomycetota > Mycobacterium)
Genes are placed on KEGG's reference pathway by orthology. The organism may not use every step.
Class: Metabolism > Metabolism of cofactors and vitamins

## Tetrahydrofolate biosynthesis, GTP => THF (module M00126, partly present)
Step 1: GTP => Formamidopyrimidine nucleoside triphosphate. GTP + H2O <=> Formamidopyrimidine nucleoside triphosphate (R00428, EC 3.5.4.16). Catalysed by GTP cyclohydrolase IA: CCDC5079_3348.
Step 2: Formamidopyrimidine nucleoside triphosphate => 2,5-Diaminopyrimidine nucleoside triphosphate. Formamidopyrimidine nucleoside triphosphate + H2O <=> 2,5-Diaminopyrimidine nucleoside triphosphate + Formate (R05046, EC 3.5.4.16). Catalysed by GTP cyclohydrolase IA: CCDC5079_3348.
Step 3: 2,5-Diaminopyrimidine nucleoside triphosphate <=> 2,5-Diamino-6-(5'-triphosphoryl-3',4'-trihydroxy-2'-oxopentyl)-amino-4-oxopyrimidine (R05048, EC 3.5.4.16). Catalysed by GTP cyclohydrolase IA: CCDC5079_3348.
Step 4: 2,5-Diamino-6-(5'-triphosphoryl-3',4'-trihydroxy-2'-oxopentyl)-amino-4-oxopyrimidine => 7,8-Dihydroneopterin 3'-triphosphate. 7,8-Dihydroneopterin 3'-triphosphate + H2O <=> 2,5-Diamino-6-(5'-triphosphoryl-3',4'-trihydroxy-2'-oxopentyl)-amino-4-oxopyrimidine (R04639, EC 3.5.4.16). Catalysed by GTP cyclohydrolase IA: CCDC5079_3348.
Step 5: 7,8-Dihydroneopterin 3'-triphosphate => Dihydroneopterin phosphate. Reaction R04638. No gene is listed for this step.
Step 6: Dihydroneopterin phosphate => 7,8-Dihydroneopterin. Reaction R04621. No gene is listed for this step.
Step 7: 7,8-Dihydroneopterin => 6-(Hydroxymethyl)-7,8-dihydropterin. 7,8-Dihydroneopterin <=> Glycolaldehyde + 6-(Hydroxymethyl)-7,8-dihydropterin (R03504, EC 4.1.2.25). Catalysed by 7,8-dihydroneopterin aldolase/epimerase/oxygenase: CCDC5079_3346.
Step 8: 6-(Hydroxymethyl)-7,8-dihydropterin => 6-Hydroxymethyl-7,8-dihydropterin diphosphate. ATP + 6-(Hydroxymethyl)-7,8-dihydropterin <=> AMP + 6-Hydroxymethyl-7,8-dihydropterin diphosphate (R03503, EC 2.7.6.3). Catalysed by 2-amino-4-hydroxy-6-hydroxymethyldihydropteridine diphosphokinase: CCDC5079_3345.
Step 9: From the product of step 7: 6-(Hydroxymethyl)-7,8-dihydropterin => Dihydropteroate. 6-(Hydroxymethyl)-7,8-dihydropterin + 4-Aminobenzoate <=> Dihydropteroate + H2O (R03066, EC 2.5.1.15). Catalysed by dihydropteroate synthase: CCDC5079_3347, CCDC5079_1116.
Step 10: From the product of step 8: 6-Hydroxymethyl-7,8-dihydropterin diphosphate => Dihydropteroate. 6-Hydroxymethyl-7,8-dihydropterin diphosphate + 4-Aminobenzoate <=> Diphosphate + Dihydropteroate (R03067, EC 2.5.1.15). Catalysed by dihydropteroate synthase: CCDC5079_3347, CCDC5079_1116.
Step 11: Dihydropteroate => Dihydrofolate. ATP + Dihydropteroate + L-Glutamate <=> ADP + Orthophosphate + Dihydrofolate (R02237, EC 6.3.2.12, 6.3.2.17). Catalysed by dihydrofolate synthase / folylpolyglutamate synthase: CCDC5079_2260.
Step 12: Dihydrofolate <=> Tetrahydrofolate. Tetrahydrofolate + NAD+ <=> Dihydrofolate + NADH + H+ (R00936, EC 1.5.1.3). Catalysed by dihydrofolate reductase: CCDC5079_2534. Alternatively: Tetrahydrofolate + NADP+ <=> Dihydrofolate + NADPH + H+ (R00939, EC 1.5.1.3). Catalysed by dihydrofolate reductase: CCDC5079_2534.

## Molybdenum cofactor biosynthesis, GTP => molybdenum cofactor (module M00880, partly present)
Step 1: GTP => (8S)-3',8-Cyclo-7,8-dihydroguanosine 5'-triphosphate. GTP + S-Adenosyl-L-methionine + Reduced acceptor <=> (8S)-3',8-Cyclo-7,8-dihydroguanosine 5'-triphosphate + 5'-Deoxyadenosine + L-Methionine + Acceptor (R09394, EC 4.1.99.22). Catalysed by GTP 3',8-cyclase: CCDC5079_0803, CCDC5079_2865, CCDC5079_3073.
Step 2: (8S)-3',8-Cyclo-7,8-dihydroguanosine 5'-triphosphate => Precursor Z. (8S)-3',8-Cyclo-7,8-dihydroguanosine 5'-triphosphate + H2O <=> Precursor Z + Diphosphate (R11372, EC 4.6.1.17). Catalysed by cyclic pyranopterin monophosphate synthase: CCDC5079_0799, CCDC5079_2866, CCDC5079_3072.
Step 3: Precursor Z => Molybdopterin. Precursor Z + 2 Thiocarboxy-[sulfur-carrier protein] <=> Molybdopterin + 2 Sulfur-carrier protein (R09395, EC 2.8.1.12). Catalysed by molybdopterin synthase catalytic subunit: CCDC5079_0801, CCDC5079_2872; MoaE-MoaD fusion protein: CCDC5079_3071.
Step 4: Molybdopterin => Adenylated molybdopterin. Reaction R09726. No gene is listed for this step.
Step 5: Adenylated molybdopterin => Molybdoenzyme molybdenum cofactor. Adenylated molybdopterin + Molybdate <=> Molybdoenzyme molybdenum cofactor + AMP + H2O (R09735, EC 2.10.1.1). Catalysed by molybdopterin molybdotransferase: CCDC5079_0409, CCDC5079_0918.

## Further reactions
- GTP => 2,5-Diamino-6-(5-phospho-D-ribosylamino)pyrimidin-4(3H)-one. GTP + 4 H2O <=> Formate + 2,5-Diamino-6-(5-phospho-D-ribosylamino)pyrimidin-4(3H)-one + 2 Orthophosphate (R00425, EC 3.5.4.25). Catalysed by 3,4-dihydroxy 2-butanone 4-phosphate synthase / GTP cyclohydrolase II: CCDC5079_1314, CCDC5079_1794.
- 7,8-Dihydroneopterin => 7,8-Dihydroxanthopterin. 7,8-Dihydroneopterin + Oxygen <=> 7,8-Dihydroxanthopterin + Formate + Glycolaldehyde (R11037, EC 1.13.11.81). Catalysed by 7,8-dihydroneopterin aldolase/epimerase/oxygenase: CCDC5079_3346.
- 7,8-Dihydroneopterin <=> 7,8-Dihydromonapterin (R11073, EC 5.1.99.8). Catalysed by 7,8-dihydroneopterin aldolase/epimerase/oxygenase: CCDC5079_3346.
- Dihydrofolate <=> Folate. Dihydrofolate + NAD+ <=> Folate + NADH + H+ (R02235, EC 1.5.1.3). Catalysed by dihydrofolate reductase: CCDC5079_2534.
- Folate => Tetrahydrofolate. Tetrahydrofolate + 2 NAD+ <=> Folate + 2 NADH + 2 H+ (R00937, EC 1.5.1.3). Catalysed by dihydrofolate reductase: CCDC5079_2534.
- Tetrahydrofolate <=> THF-L-glutamate. ATP + Tetrahydrofolate + L-Glutamate <=> ADP + Orthophosphate + THF-L-glutamate (R00942, EC 6.3.2.17). Catalysed by dihydrofolate synthase / folylpolyglutamate synthase: CCDC5079_2260.
- Folate => Tetrahydrofolate. Tetrahydrofolate + 2 NADP+ <=> Folate + 2 NADPH + 2 H+ (R00940, EC 1.5.1.3). Catalysed by dihydrofolate reductase: CCDC5079_2534.
- Dihydrofolate <=> Folate. Dihydrofolate + NADP+ <=> Folate + NADPH + H+ (R02236, EC 1.5.1.3). Catalysed by dihydrofolate reductase: CCDC5079_2534.
- 7,8-Dihydrobiopterin => Tetrahydrobiopterin. Tetrahydrobiopterin + NADP+ <=> 7,8-Dihydrobiopterin + NADPH + H+ (R11765, EC 1.5.1.3). Catalysed by dihydrofolate reductase: CCDC5079_2534.
- Molybdoenzyme molybdenum cofactor => Guanylyl molybdenum cofactor. Molybdoenzyme molybdenum cofactor + GTP <=> Guanylyl molybdenum cofactor + Diphosphate (R11581, EC 2.7.7.77). Catalysed by molybdenum cofactor guanylyltransferase: CCDC5079_2263.
- Molybdoenzyme molybdenum cofactor => Cytidylyl molybdenum cofactor. Molybdoenzyme molybdenum cofactor + CTP <=> Cytidylyl molybdenum cofactor + Diphosphate (R11582, EC 2.7.7.76). Catalysed by molybdenum cofactor cytidylyltransferase: CCDC5079_0321, CCDC5079_0348.
- Chorismate => 4-Amino-4-deoxychorismate. Chorismate + L-Glutamine <=> 4-Amino-4-deoxychorismate + L-Glutamate (R01716, EC 2.6.1.85). Catalysed by para-aminobenzoate synthetase component II: CCDC5079_0013; para-aminobenzoate synthetase component I: CCDC5079_0929.
- 4-Amino-4-deoxychorismate => 4-Aminobenzoate. 4-Amino-4-deoxychorismate <=> 4-Aminobenzoate + Pyruvate (R05553, EC 4.1.3.38). Catalysed by 4-amino-4-deoxychorismate lyase: CCDC5079_0749.
- THF-polyglutamate <=> THF-polyglutamate. ATP + THF-polyglutamate(n) + L-Glutamate <=> ADP + Orthophosphate + THF-polyglutamate(n+1) (R04241, EC 6.3.2.17). Catalysed by dihydrofolate synthase / folylpolyglutamate synthase: CCDC5079_2260.
